Streptococcus_pyogenes_MGAS6180_SEED_model (yw595/SEED): Valine, leucine and isoleucine degradation
Organism: Streptococcus pyogenes MGAS6180
6 reactions and 1 gene.
The model file names no subsystems; reactions are grouped by the subsystem or pathway that their identifiers have in BiGG, VMH, KEGG or MetaCyc, so a group may be only a fragment of its pathway.

1. (S)-2-methylbutanoyl-CoA:enzyme N6-(dihydrolipoyl)lysine (rxn06335), EC 2.3.1.168
   Dihydrolipoamide + 2-Methylbutyryl-CoA <=> CoA + S-(2-Methylbutanoyl)-dihydrolipoamide-E  (cytosol)
   Genes: GAPFILLING

2. rxn07435, EC 1.2.4.4
   Lipoamide + 2-Methyl-1-hydroxybutyl-TPP <=> TPP + S-(2-Methylbutanoyl)-dihydrolipoamide-E  (cytosol)
   Genes: GAPFILLING

3. rxn07432, EC 1.2.4.4
   TPP + H+ + 4MOP => CO2 + 3-Methyl-1-hydroxybutyl-TPP  (cytosol)
   Genes: GAPFILLING

4. rxn07433, EC 1.2.4.4
   Lipoamide + 3-Methyl-1-hydroxybutyl-TPP <=> TPP + S-(3-Methylbutanoyl)-dihydrolipoamide-E  (cytosol)
   Genes: GAPFILLING

5. rxn07434, EC 1.2.4.4
   TPP + H+ + 3MOP => CO2 + 2-Methyl-1-hydroxybutyl-TPP  (cytosol)
   Genes: GAPFILLING

6. 3-methylbutanoyl-CoA:enzyme N6-(dihydrolipoyl)lysine (rxn06586), EC 2.3.1.168
   Dihydrolipoamide + Isovaleryl-CoA <=> CoA + S-(3-Methylbutanoyl)-dihydrolipoamide-E  (cytosol)
   Genes: GAPFILLING